A KEGG organism pathway
Organism: Gluconacetobacter diazotrophicus PA1 5 (JGI) (Prokaryotes > Bacteria > Alphaproteobacteria > Gluconacetobacter)
Genes are placed on KEGG's reference pathway by orthology. The organism may not use every step.

## Reaction sequence 1
1) Cob(II)yrinate a,c diamide => Adenosyl cobyrinate a,c diamide. 2 ATP + 2 Cob(II)yrinate a,c diamide + [Reduced NADPH---hemoprotein reductase] <=> 2 Triphosphate + 2 Adenosyl cobyrinate a,c diamide + [Oxidized NADPH---hemoprotein reductase] (R12184, EC 2.5.1.17). Catalysed by cob(I)alamin adenosyltransferase: Gdia_3253; cob(I)alamin adenosyltransferase: Gdia_1657.
2) Adenosyl cobyrinate a,c diamide => Adenosyl cobyrinate hexaamide. Adenosyl cobyrinate a,c diamide + 4 L-Glutamine + 4 ATP + 4 H2O <=> Adenosyl cobyrinate hexaamide + 4 L-Glutamate + 4 Orthophosphate + 4 ADP (R05225, EC 6.3.5.10). Catalysed by adenosylcobyric acid synthase: Gdia_1656.
3) Adenosyl cobyrinate hexaamide => Adenosyl cobinamide. ATP + Adenosyl cobyrinate hexaamide + (R)-1-Aminopropan-2-ol <=> ADP + Orthophosphate + Adenosyl cobinamide (R07302, EC 6.3.1.10). Catalysed by cobalamin biosynthesis protein CobC: Gdia_1655; adenosylcobinamide-phosphate synthase: Gdia_1351.
4) Adenosyl cobinamide => Adenosyl cobinamide phosphate. Adenosyl cobinamide + ATP <=> Adenosyl cobinamide phosphate + ADP (R05221, EC 2.7.1.156). Catalysed by adenosylcobinamide kinase / adenosylcobinamide-phosphate guanylyltransferase: Gdia_1170. Alternatively: Adenosyl cobinamide + GTP <=> Adenosyl cobinamide phosphate + GDP (R06558, EC 2.7.1.156). Catalysed by adenosylcobinamide kinase / adenosylcobinamide-phosphate guanylyltransferase: Gdia_1170.
- Alternative to steps 3-4: Adenosyl cobyrinate hexaamide => Adenosyl cobinamide phosphate. Adenosyl cobyrinate hexaamide + D-1-Aminopropan-2-ol O-phosphate + ATP <=> Adenosyl cobinamide phosphate + ADP + Orthophosphate (R06529, EC 6.3.1.10). Catalysed by cobalamin biosynthesis protein CobC: Gdia_1655; adenosylcobinamide-phosphate synthase: Gdia_1351.
5) Adenosyl cobinamide phosphate => Adenosine-GDP-cobinamide. Adenosyl cobinamide phosphate + GTP <=> Adenosine-GDP-cobinamide + Diphosphate (R05222, EC 2.7.7.62). Catalysed by adenosylcobinamide kinase / adenosylcobinamide-phosphate guanylyltransferase: Gdia_1170.
6) New starting compound: Dimethylbenzimidazole => N1-(5-Phospho-alpha-D-ribosyl)-5,6-dimethylbenzimidazole. Nicotinate D-ribonucleotide + Dimethylbenzimidazole <=> Nicotinate + N1-(5-Phospho-alpha-D-ribosyl)-5,6-dimethylbenzimidazole + H+ (R04148, EC 2.4.2.21). Catalysed by nicotinate-nucleotide--dimethylbenzimidazole phosphoribosyltransferase: Gdia_1171.
7) N1-(5-Phospho-alpha-D-ribosyl)-5,6-dimethylbenzimidazole => alpha-Ribazole. N1-(5-Phospho-alpha-D-ribosyl)-5,6-dimethylbenzimidazole + H2O <=> alpha-Ribazole + Orthophosphate (R04594, EC 3.1.3.73). Catalysed by alpha-ribazole phosphatase: Gdia_1343, Gdia_1834.
8) Adenosine-GDP-cobinamide + alpha-Ribazole => Cobamide coenzyme. Cobamide coenzyme + GMP <=> Adenosine-GDP-cobinamide + alpha-Ribazole (R05223, EC 2.7.8.26). Catalysed by adenosylcobinamide-GDP ribazoletransferase: Gdia_1172.

## Reaction sequence 2
1) Malonyl-[acyl-carrier protein] => Malonyl-[acp] methyl ester. S-Adenosyl-L-methionine + Malonyl-[acyl-carrier protein] <=> S-Adenosyl-L-homocysteine + Malonyl-[acp] methyl ester (R09543, EC 2.1.1.197). Catalysed by malonyl-CoA O-methyltransferase: Gdia_0144.
2) Malonyl-[acp] methyl ester => 3-Ketoglutaryl-[acp] methyl ester. Malonyl-[acp] methyl ester + Malonyl-[acyl-carrier protein] <=> 3-Ketoglutaryl-[acp] methyl ester + CO2 + Acyl-carrier protein (R10115, EC 2.3.1.179). Catalysed by 3-oxoacyl-[acyl-carrier-protein] synthase II: Gdia_0997, Gdia_3408.
3) 3-Ketoglutaryl-[acp] methyl ester => 3-Hydroxyglutaryl-[acp] methyl ester. 3-Ketoglutaryl-[acp] methyl ester + NADPH + H+ <=> 3-Hydroxyglutaryl-[acp] methyl ester + NADP+ (R10116, EC 1.1.1.100). Catalysed by 3-oxoacyl-[acyl-carrier protein] reductase: Gdia_0886, Gdia_1121, Gdia_2299, Gdia_3406, Gdia_3514.
4) 3-Hydroxyglutaryl-[acp] methyl ester => Enoylglutaryl-[acp] methyl ester. 3-Hydroxyglutaryl-[acp] methyl ester <=> Enoylglutaryl-[acp] methyl ester + H2O (R10117, EC 4.2.1.59). Catalysed by 3-hydroxyacyl-[acyl-carrier-protein] dehydratase: Gdia_0362.
5) Enoylglutaryl-[acp] methyl ester => Glutaryl-[acp] methyl ester. Enoylglutaryl-[acp] methyl ester + NADPH + H+ <=> Glutaryl-[acp] methyl ester + NADP+ (R10118, EC 1.3.1.10). Catalysed by enoyl-[acyl-carrier protein] reductase I: Gdia_3131.
6) Glutaryl-[acp] methyl ester => 3-Ketopimeloyl-[acp] methyl ester. Glutaryl-[acp] methyl ester + Malonyl-[acyl-carrier protein] <=> 3-Ketopimeloyl-[acp] methyl ester + CO2 + Acyl-carrier protein (R10119, EC 2.3.1.179). Catalysed by 3-oxoacyl-[acyl-carrier-protein] synthase II: Gdia_0997, Gdia_3408.
7) 3-Ketopimeloyl-[acp] methyl ester => 3-Hydroxypimeloyl-[acp] methyl ester. 3-Ketopimeloyl-[acp] methyl ester + NADPH + H+ <=> 3-Hydroxypimeloyl-[acp] methyl ester + NADP+ (R10120, EC 1.1.1.100). Catalysed by 3-oxoacyl-[acyl-carrier protein] reductase: Gdia_0886, Gdia_1121, Gdia_2299, Gdia_3406, Gdia_3514.
8) 3-Hydroxypimeloyl-[acp] methyl ester => Enoylpimeloyl-[acp] methyl ester. 3-Hydroxypimeloyl-[acp] methyl ester <=> Enoylpimeloyl-[acp] methyl ester + H2O (R10121, EC 4.2.1.59). Catalysed by 3-hydroxyacyl-[acyl-carrier-protein] dehydratase: Gdia_0362.
9) Enoylpimeloyl-[acp] methyl ester => Pimeloyl-[acyl-carrier protein] methyl ester. Enoylpimeloyl-[acp] methyl ester + NADPH + H+ <=> Pimeloyl-[acyl-carrier protein] methyl ester + NADP+ (R10122, EC 1.3.1.10). Catalysed by enoyl-[acyl-carrier protein] reductase I: Gdia_3131.
10) Pimeloyl-[acyl-carrier protein] methyl ester => Pimeloyl-[acyl-carrier protein]. Pimeloyl-[acyl-carrier protein] methyl ester + H2O <=> Pimeloyl-[acyl-carrier protein] + Methanol (R09725, EC 3.1.1.85). Catalysed by pimeloyl-[acyl-carrier protein] methyl ester esterase: Gdia_0143.

## Reaction sequence 3
1) UMP <=> UDP. ATP + UMP <=> ADP + UDP (R00158, EC 2.7.4.22). Catalysed by uridylate kinase: Gdia_0371.
2) UDP <=> UTP. ATP + UDP <=> ADP + UTP (R00156, EC 2.7.4.6). Catalysed by nucleoside-diphosphate kinase: Gdia_0237.
3) UTP => CTP. ATP + UTP + Ammonia <=> ADP + Orthophosphate + CTP (R00571, EC 6.3.4.2). Catalysed by CTP synthase: Gdia_0152. Alternatively: ATP + UTP + L-Glutamine + H2O <=> ADP + Orthophosphate + CTP + L-Glutamate (R00573, EC 6.3.4.2). Catalysed by CTP synthase: Gdia_0152.
4) CTP <=> CDP. ATP + CDP <=> ADP + CTP (R00570, EC 2.7.4.6). Catalysed by nucleoside-diphosphate kinase: Gdia_0237.

## Reaction sequence 4
1) L-Aspartate => Iminoaspartate. L-Aspartate + Oxygen <=> Iminoaspartate + Hydrogen peroxide (R00481, EC 1.4.3.16). Catalysed by L-aspartate oxidase: Gdia_1428.
2) Iminoaspartate => Quinolinate. Quinolinate + 2 H2O + Orthophosphate <=> Iminoaspartate + Glycerone phosphate (R04292, EC 2.5.1.72). Catalysed by quinolinate synthase: Gdia_1429.
3) Quinolinate => Nicotinate D-ribonucleotide. Nicotinate D-ribonucleotide + Diphosphate + CO2 <=> Quinolinate + 5-Phospho-alpha-D-ribose 1-diphosphate (R03348, EC 2.4.2.19). Catalysed by nicotinate-nucleotide pyrophosphorylase (carboxylating): Gdia_1427.
4) Nicotinate D-ribonucleotide => Deamino-NAD+. ATP + Nicotinate D-ribonucleotide <=> Diphosphate + Deamino-NAD+ (R03005, EC 2.7.7.18). Catalysed by nicotinate-nucleotide adenylyltransferase: Gdia_1083.
5) Deamino-NAD+ => NAD+. ATP + Deamino-NAD+ + L-Glutamine + H2O <=> AMP + Diphosphate + NAD+ + L-Glutamate (R00257, EC 6.3.5.1). Catalysed by NAD+ synthase (glutamine-hydrolysing): Gdia_1103.

## Reaction sequence 5
1) Pantothenate => D-4'-Phosphopantothenate. ATP + Pantothenate <=> ADP + D-4'-Phosphopantothenate (R03018, EC 2.7.1.33). Catalysed by type I pantothenate kinase: Gdia_0511.
2) D-4'-Phosphopantothenate => (R)-4'-Phosphopantothenoyl-L-cysteine. CTP + D-4'-Phosphopantothenate + L-Cysteine <=> CMP + Diphosphate + (R)-4'-Phosphopantothenoyl-L-cysteine (R04231, EC 6.3.2.5). Catalysed by phosphopantothenoylcysteine decarboxylase / phosphopantothenate---cysteine ligase: Gdia_3548.
3) (R)-4'-Phosphopantothenoyl-L-cysteine => Pantetheine 4'-phosphate. (R)-4'-Phosphopantothenoyl-L-cysteine <=> Pantetheine 4'-phosphate + CO2 (R03269, EC 4.1.1.36). Catalysed by phosphopantothenoylcysteine decarboxylase / phosphopantothenate---cysteine ligase: Gdia_3548.
4) Pantetheine 4'-phosphate => Dephospho-CoA. ATP + Pantetheine 4'-phosphate <=> Diphosphate + Dephospho-CoA (R03035, EC 2.7.7.3). Catalysed by pantetheine-phosphate adenylyltransferase: Gdia_0541.
5) Dephospho-CoA => CoA. ATP + Dephospho-CoA <=> ADP + CoA (R00130, EC 2.7.1.24). Catalysed by dephospho-CoA kinase: Gdia_3385.

## Reaction sequence 6
1) Pimeloyl-[acyl-carrier protein] => 8-Amino-7-oxononanoate. Pimeloyl-[acyl-carrier protein] + L-Alanine <=> 8-Amino-7-oxononanoate + Acyl-carrier protein + CO2 (R10124, EC 2.3.1.47). Catalysed by 8-amino-7-oxononanoate synthase: Gdia_0142.
2) New starting compound: Pimeloyl-CoA => 8-Amino-7-oxononanoate. Pimeloyl-CoA + L-Alanine <=> 8-Amino-7-oxononanoate + CoA + CO2 (R03210, EC 2.3.1.47). Catalysed by 8-amino-7-oxononanoate synthase: Gdia_0142.
3) 8-Amino-7-oxononanoate => 7,8-Diaminononanoate. S-Adenosyl-L-methionine + 8-Amino-7-oxononanoate <=> S-Adenosyl-4-methylthio-2-oxobutanoate + 7,8-Diaminononanoate (R03231, EC 2.6.1.62). Catalysed by adenosylmethionine---8-amino-7-oxononanoate aminotransferase: Gdia_0141.
4) 7,8-Diaminononanoate => Dethiobiotin. ATP + 7,8-Diaminononanoate + CO2 <=> ADP + Orthophosphate + Dethiobiotin (R03182, EC 6.3.3.3). Catalysed by dethiobiotin synthetase: Gdia_0144.
5) Dethiobiotin => Biotin. Dethiobiotin + Sulfur donor + 2 S-Adenosyl-L-methionine + 2 e- + 2 H+ <=> Biotin + 2 L-Methionine + 2 5'-Deoxyadenosine (R01078, EC 2.8.1.6). Catalysed by biotin synthase: Gdia_3396.

## Reaction sequence 7
1) GTP => (8S)-3',8-Cyclo-7,8-dihydroguanosine 5'-triphosphate. GTP + S-Adenosyl-L-methionine + Reduced acceptor <=> (8S)-3',8-Cyclo-7,8-dihydroguanosine 5'-triphosphate + 5'-Deoxyadenosine + L-Methionine + Acceptor (R09394, EC 4.1.99.22). Catalysed by GTP 3',8-cyclase: Gdia_0124.
2) (8S)-3',8-Cyclo-7,8-dihydroguanosine 5'-triphosphate => Precursor Z. (8S)-3',8-Cyclo-7,8-dihydroguanosine 5'-triphosphate + H2O <=> Precursor Z + Diphosphate (R11372, EC 4.6.1.17). Catalysed by cyclic pyranopterin monophosphate synthase: Gdia_0160.
3) Precursor Z => Molybdopterin. Precursor Z + 2 Thiocarboxy-[sulfur-carrier protein] <=> Molybdopterin + 2 Sulfur-carrier protein (R09395, EC 2.8.1.12). Catalysed by molybdopterin synthase catalytic subunit: Gdia_0050.
4) Molybdopterin => Adenylated molybdopterin. ATP + Molybdopterin <=> Diphosphate + Adenylated molybdopterin (R09726, EC 2.7.7.75). Catalysed by molybdopterin adenylyltransferase: Gdia_1246.
5) Adenylated molybdopterin => Molybdoenzyme molybdenum cofactor. Adenylated molybdopterin + Molybdate <=> Molybdoenzyme molybdenum cofactor + AMP + H2O (R09735, EC 2.10.1.1). Catalysed by molybdopterin molybdotransferase: Gdia_0146.

## Reaction sequence 8
1) IMP => N6-(1,2-Dicarboxyethyl)-AMP. GTP + IMP + L-Aspartate <=> GDP + Orthophosphate + N6-(1,2-Dicarboxyethyl)-AMP (R01135, EC 6.3.4.4). Catalysed by adenylosuccinate synthase: Gdia_0475.
2) N6-(1,2-Dicarboxyethyl)-AMP => AMP. N6-(1,2-Dicarboxyethyl)-AMP <=> Fumarate + AMP (R01083, EC 4.3.2.2). Catalysed by adenylosuccinate lyase: Gdia_0179.
3) AMP => ADP. ATP + AMP <=> 2 ADP (R00127, EC 2.7.4.3). Catalysed by adenylate kinase: Gdia_2987.
4) ADP => ATP. ATP + NDP <=> ADP + Nucleoside triphosphate (R00331, EC 2.7.4.6). Catalysed by nucleoside-diphosphate kinase: Gdia_0237.

## Reaction sequence 9
1) Octanoyl-[acp] => [Lipoyl-carrier protein E2]-N6-octanoyl-L-lysine. Octanoyl-[acp] + Lipoyl-carrier protein E2 <=> [Lipoyl-carrier protein E2]-N6-octanoyl-L-lysine + Acyl-carrier protein (R12427, EC 2.3.1.181). Catalysed by lipoyl(octanoyl) transferase: Gdia_0120.
2) [Lipoyl-carrier protein E2]-N6-octanoyl-L-lysine => Enzyme N6-(dihydrolipoyl)lysine. [Lipoyl-carrier protein E2]-N6-octanoyl-L-lysine + [Fe-S] cluster scaffold protein carrying a [4Fe-4S]2+ cluster + 2 S-Adenosyl-L-methionine + 2 Reduced [2Fe-2S] ferredoxin + 8 H+ <=> Enzyme N6-(dihydrolipoyl)lysine + [Fe-S] cluster scaffold protein + 2 Hydrogen sulfide + 4 Fe2+ + 2 L-Methionine + 2 5'-Deoxyadenosine + 2 Oxidized [2Fe-2S] ferredoxin (R12423, EC 2.8.1.8). Catalysed by lipoyl synthase: Gdia_0165.
3) From the substrate of step 1: Octanoyl-[acp] => [Glycine cleavage system H]-N6-octanoyl-L-lysine. Octanoyl-[acp] + Glycine cleavage system H <=> [Glycine cleavage system H]-N6-octanoyl-L-lysine + Acyl-carrier protein (R12428, EC 2.3.1.181). Catalysed by lipoyl(octanoyl) transferase: Gdia_0120.
4) [Glycine cleavage system H]-N6-octanoyl-L-lysine => Dihydrolipoylprotein. [Glycine cleavage system H]-N6-octanoyl-L-lysine + [Fe-S] cluster scaffold protein carrying a [4Fe-4S]2+ cluster + 2 S-Adenosyl-L-methionine + 2 Reduced [2Fe-2S] ferredoxin + 8 H+ <=> Dihydrolipoylprotein + [Fe-S] cluster scaffold protein + 2 Hydrogen sulfide + 4 Fe2+ + 2 L-Methionine + 2 5'-Deoxyadenosine + 2 Oxidized [2Fe-2S] ferredoxin (R12424, EC 2.8.1.8). Catalysed by lipoyl synthase: Gdia_0165.

## Reaction sequence 10
1) L-Glutamate => gamma-L-Glutamyl-L-cysteine. ATP + L-Glutamate + L-Cysteine <=> ADP + Orthophosphate + gamma-L-Glutamyl-L-cysteine (R00894, EC 6.3.2.2). Catalysed by glutamate---cysteine ligase: Gdia_3114.
2) gamma-L-Glutamyl-L-cysteine => Glutathione. ATP + gamma-L-Glutamyl-L-cysteine + Glycine <=> ADP + Orthophosphate + Glutathione (R00497, EC 6.3.2.3). Catalysed by glutathione synthase: Gdia_0322.

## Reaction sequence 11 (genes listed for only part of it)
1) L-Glutamate => L-Glutamyl-tRNA(Glu). tRNA(Glu) + L-Glutamate + ATP <=> L-Glutamyl-tRNA(Glu) + Diphosphate + AMP (R05578, EC 6.1.1.17). Catalysed by glutamyl-tRNA synthetase: Gdia_0429, Gdia_1640.
2) L-Glutamyl-tRNA(Glu) => (S)-4-Amino-5-oxopentanoate. Reaction R04109. No gene is listed for this step.
3) (S)-4-Amino-5-oxopentanoate => 5-Aminolevulinate. Reaction R02272. No gene is listed for this step.
4) 5-Aminolevulinate => Porphobilinogen. 2 5-Aminolevulinate <=> Porphobilinogen + 2 H2O (R00036, EC 4.2.1.24). Catalysed by porphobilinogen synthase: Gdia_3352.
5) Porphobilinogen => Hydroxymethylbilane. 4 Porphobilinogen + H2O <=> Hydroxymethylbilane + 4 Ammonia (R00084, EC 2.5.1.61). Catalysed by hydroxymethylbilane synthase: Gdia_0291.
6) Hydroxymethylbilane => Uroporphyrinogen III. Hydroxymethylbilane <=> Uroporphyrinogen III + H2O (R03165, EC 4.2.1.75). Catalysed by uroporphyrinogen-III synthase: Gdia_0290.
7) Uroporphyrinogen III => Coproporphyrinogen III. Uroporphyrinogen III <=> Coproporphyrinogen III + 4 CO2 (R03197, EC 4.1.1.37). Catalysed by uroporphyrinogen decarboxylase: Gdia_1927.
8) Coproporphyrinogen III => Protoporphyrinogen IX. Coproporphyrinogen III + Oxygen <=> Protoporphyrinogen IX + 2 CO2 + 2 H2O (R03220, EC 1.3.3.3). Catalysed by coproporphyrinogen III oxidase: Gdia_0279. Alternatively: Coproporphyrinogen III + 2 S-Adenosyl-L-methionine <=> Protoporphyrinogen IX + 2 CO2 + 2 L-Methionine + 2 5'-Deoxyadenosine (R06895, EC 1.3.98.3). Catalysed by oxygen-independent coproporphyrinogen III oxidase: Gdia_1986.
9) Protoporphyrinogen IX => Protoporphyrin. Protoporphyrinogen IX + 3 Acceptor <=> Protoporphyrin + 3 Reduced acceptor (R12605, EC 1.3.99.-). Catalysed by protoporphyrinogen IX oxidase: Gdia_1925.
10) Protoporphyrin => Heme. Protoporphyrin + Fe2+ <=> Heme + 2 H+ (R00310, EC 4.98.1.1). Catalysed by protoporphyrin/coproporphyrin ferrochelatase: Gdia_2030.

## Reaction sequence 12 (genes listed for only part of it)
1) GTP => 2,5-Diamino-6-(5-phospho-D-ribosylamino)pyrimidin-4(3H)-one. GTP + 4 H2O <=> Formate + 2,5-Diamino-6-(5-phospho-D-ribosylamino)pyrimidin-4(3H)-one + 2 Orthophosphate (R00425, EC 3.5.4.25). Catalysed by 3,4-dihydroxy 2-butanone 4-phosphate synthase / GTP cyclohydrolase II: Gdia_1865.
2) 2,5-Diamino-6-(5-phospho-D-ribosylamino)pyrimidin-4(3H)-one => 5-Amino-6-(5'-phosphoribosylamino)uracil. 2,5-Diamino-6-(5-phospho-D-ribosylamino)pyrimidin-4(3H)-one + H2O <=> 5-Amino-6-(5'-phosphoribosylamino)uracil + Ammonia (R03459, EC 3.5.4.26). Catalysed by diaminohydroxyphosphoribosylaminopyrimidine deaminase / 5-amino-6-(5-phosphoribosylamino)uracil reductase: Gdia_1867.
3) 5-Amino-6-(5'-phosphoribosylamino)uracil => 5-Amino-6-(5'-phospho-D-ribitylamino)uracil. 5-Amino-6-(5'-phospho-D-ribitylamino)uracil + NADP+ <=> 5-Amino-6-(5'-phosphoribosylamino)uracil + NADPH + H+ (R03458, EC 1.1.1.193). Catalysed by diaminohydroxyphosphoribosylaminopyrimidine deaminase / 5-amino-6-(5-phosphoribosylamino)uracil reductase: Gdia_1867.
4) 5-Amino-6-(5'-phospho-D-ribitylamino)uracil => 5-Amino-6-(1-D-ribitylamino)uracil. Reaction R07280. No gene is listed for this step.
5) New starting compound: D-Ribulose 5-phosphate => L-3,4-Dihydroxybutan-2-one 4-phosphate. D-Ribulose 5-phosphate <=> L-3,4-Dihydroxybutan-2-one 4-phosphate + Formate (R07281, EC 4.1.99.12). Catalysed by 3,4-dihydroxy 2-butanone 4-phosphate synthase / GTP cyclohydrolase II: Gdia_1865.
6) 5-Amino-6-(1-D-ribitylamino)uracil + L-3,4-Dihydroxybutan-2-one 4-phosphate => 6,7-Dimethyl-8-(D-ribityl)lumazine. 5-Amino-6-(1-D-ribitylamino)uracil + L-3,4-Dihydroxybutan-2-one 4-phosphate <=> 6,7-Dimethyl-8-(D-ribityl)lumazine + 2 H2O + Orthophosphate (R04457, EC 2.5.1.78). Catalysed by 6,7-dimethyl-8-ribityllumazine synthase: Gdia_1864.
7) 6,7-Dimethyl-8-(D-ribityl)lumazine => Riboflavin. 2 6,7-Dimethyl-8-(D-ribityl)lumazine <=> Riboflavin + 5-Amino-6-(1-D-ribitylamino)uracil (R00066, EC 2.5.1.9). Catalysed by riboflavin synthase: Gdia_1866.
8) Riboflavin => FMN. ATP + Riboflavin <=> ADP + FMN (R00549, EC 2.7.1.26). Catalysed by riboflavin kinase / FMN adenylyltransferase: Gdia_1412.
9) FMN => FAD. ATP + FMN <=> Diphosphate + FAD (R00161, EC 2.7.7.2). Catalysed by riboflavin kinase / FMN adenylyltransferase: Gdia_1412.

## Reaction sequence 13
1) L-Glutamine => Carbamoyl phosphate. 2 ATP + L-Glutamine + HCO3- + H2O <=> 2 ADP + Orthophosphate + L-Glutamate + Carbamoyl phosphate (R00575, EC 6.3.5.5). Catalysed by carbamoyl-phosphate synthase large subunit: Gdia_3031; carbamoyl-phosphate synthase small subunit: Gdia_3032.
2) Carbamoyl phosphate => N-Carbamoyl-L-aspartate. Carbamoyl phosphate + L-Aspartate <=> Orthophosphate + N-Carbamoyl-L-aspartate (R01397, EC 2.1.3.2). Catalysed by aspartate carbamoyltransferase catalytic subunit: Gdia_1641.
3) N-Carbamoyl-L-aspartate => (S)-Dihydroorotate. (S)-Dihydroorotate + H2O <=> N-Carbamoyl-L-aspartate (R01993, EC 3.5.2.3). Catalysed by dihydroorotase: Gdia_1642, Gdia_3102.
4) (S)-Dihydroorotate => Orotate. (S)-Dihydroorotate + Quinone <=> Orotate + Hydroquinone (R01868, EC 1.3.5.2). Catalysed by dihydroorotate dehydrogenase: Gdia_1157.
5) Orotate + 5-Phospho-alpha-D-ribose 1-diphosphate => Orotidine 5'-phosphate. Orotidine 5'-phosphate + Diphosphate <=> Orotate + 5-Phospho-alpha-D-ribose 1-diphosphate (R01870, EC 2.4.2.10). Catalysed by orotate phosphoribosyltransferase: Gdia_0056.
6) Orotidine 5'-phosphate => UMP. Orotidine 5'-phosphate <=> UMP + CO2 (R00965, EC 4.1.1.23). Catalysed by orotidine-5'-phosphate decarboxylase: Gdia_2036.

## Reaction sequence 14 (genes listed for only part of it)
1) L-Glutamyl-tRNA(Glu) => (S)-4-Amino-5-oxopentanoate. Reaction R04109. No gene is listed for this step.
2) (S)-4-Amino-5-oxopentanoate => 5-Aminolevulinate. Reaction R02272. No gene is listed for this step.
3) 5-Aminolevulinate => Porphobilinogen. Reaction R00036 (Gdia_3352), as in step 4 of reaction sequence 11.
4) Porphobilinogen => Hydroxymethylbilane. Reaction R00084 (Gdia_0291), as in step 5 of reaction sequence 11.
5) Hydroxymethylbilane => Uroporphyrinogen III. Reaction R03165 (Gdia_0290), as in step 6 of reaction sequence 11.
6) Uroporphyrinogen III => Precorrin 2. 2 S-Adenosyl-L-methionine + Uroporphyrinogen III <=> 2 S-Adenosyl-L-homocysteine + Precorrin 2 (R03194, EC 2.1.1.107). Catalysed by uroporphyrin-III C-methyltransferase / precorrin-2 dehydrogenase / sirohydrochlorin ferrochelatase: Gdia_2235.
7) Precorrin 2 => Sirohydrochlorin. Precorrin 2 + NAD+ <=> Sirohydrochlorin + NADH + H+ (R03947, EC 1.3.1.76). Catalysed by uroporphyrin-III C-methyltransferase / precorrin-2 dehydrogenase / sirohydrochlorin ferrochelatase: Gdia_2235.
8) Sirohydrochlorin => Siroheme. Siroheme + 2 H+ <=> Fe2+ + Sirohydrochlorin (R02864, EC 4.99.1.4). Catalysed by uroporphyrin-III C-methyltransferase / precorrin-2 dehydrogenase / sirohydrochlorin ferrochelatase: Gdia_2235.

## Reaction sequence 15 (genes listed for only part of it)
1) Sulfur-carrier protein => Adenylyl-[sulfur-carrier protein]. Reaction R07459. No gene is listed for this step.
2) Adenylyl-[sulfur-carrier protein] => Thiocarboxy-[sulfur-carrier protein]. Reaction R07461. No gene is listed for this step.
3) New starting compound: Glycine => Iminoglycine. Glycine + Oxygen <=> Iminoglycine + Hydrogen peroxide (R07463, EC 1.4.3.19). Catalysed by glycine oxidase: Gdia_0009.
4) 1-Deoxy-D-xylulose 5-phosphate + Iminoglycine + Thiocarboxy-[sulfur-carrier protein] => 2-[(2R,5Z)-2-Carboxy-4-methylthiazol-5(2H)-ylidene]ethyl phosphate. 1-Deoxy-D-xylulose 5-phosphate + Iminoglycine + Thiocarboxy-[sulfur-carrier protein] <=> 2-[(2R,5Z)-2-Carboxy-4-methylthiazol-5(2H)-ylidene]ethyl phosphate + Sulfur-carrier protein + 2 H2O (R10247, EC 2.8.1.10). Catalysed by thiazole synthase: Gdia_0011.
5) 2-[(2R,5Z)-2-Carboxy-4-methylthiazol-5(2H)-ylidene]ethyl phosphate => 2-(2-Carboxy-4-methylthiazol-5-yl)ethyl phosphate. Reaction R09977. No gene is listed for this step.
6) New starting compound: Aminoimidazole ribotide => 4-Amino-2-methyl-5-(phosphooxymethyl)pyrimidine. Aminoimidazole ribotide + S-Adenosyl-L-methionine <=> 4-Amino-2-methyl-5-(phosphooxymethyl)pyrimidine + 5'-Deoxyadenosine + L-Methionine + Formate + CO (R03472, EC 4.1.99.17). Catalysed by phosphomethylpyrimidine synthase: Gdia_1390.
7) 4-Amino-2-methyl-5-(phosphooxymethyl)pyrimidine => 4-Amino-5-hydroxymethyl-2-methylpyrimidine diphosphate. ATP + 4-Amino-2-methyl-5-(phosphooxymethyl)pyrimidine <=> ADP + 4-Amino-5-hydroxymethyl-2-methylpyrimidine diphosphate (R04509, EC 2.7.4.7). Catalysed by hydroxymethylpyrimidine/phosphomethylpyrimidine kinase: Gdia_1204.
8) 4-Amino-5-hydroxymethyl-2-methylpyrimidine diphosphate + 2-(2-Carboxy-4-methylthiazol-5-yl)ethyl phosphate => Thiamin monophosphate. 4-Amino-5-hydroxymethyl-2-methylpyrimidine diphosphate + 2-(2-Carboxy-4-methylthiazol-5-yl)ethyl phosphate <=> Thiamin monophosphate + Diphosphate + CO2 (R10712, EC 2.5.1.3). Catalysed by thiamine-phosphate pyrophosphorylase: Gdia_0012, Gdia_1495.
9) Thiamin monophosphate => Thiamin diphosphate. ATP + Thiamin monophosphate <=> ADP + Thiamin diphosphate (R00617, EC 2.7.4.16). Catalysed by thiamine-monophosphate kinase: Gdia_3537.

## Reaction sequence 16 (genes listed for only part of it)
1) Chorismate <=> 4-Hydroxybenzoate. Reaction R01302. No gene is listed for this step.
2) 4-Hydroxybenzoate + all-trans-Polyprenyl diphosphate => 4-Hydroxy-3-polyprenylbenzoate. all-trans-Polyprenyl diphosphate + 4-Hydroxybenzoate <=> 4-Hydroxy-3-polyprenylbenzoate + Diphosphate (R05000, EC 2.5.1.39). Catalysed by 4-hydroxybenzoate polyprenyltransferase: Gdia_3112.
3) 4-Hydroxy-3-polyprenylbenzoate => 2-Polyprenylphenol. Reaction R04985. No gene is listed for this step.
4) 2-Polyprenylphenol => 2-Polyprenyl-6-hydroxyphenol. Reaction R08768. No gene is listed for this step.
5) 2-Polyprenyl-6-hydroxyphenol => 2-Polyprenyl-6-methoxyphenol. 2-Polyprenyl-6-hydroxyphenol + S-Adenosyl-L-methionine <=> 2-Polyprenyl-6-methoxyphenol + S-Adenosyl-L-homocysteine (R08769, EC 2.1.1.222). Catalysed by 2-polyprenyl-6-hydroxyphenyl methylase / 3-demethylubiquinone-9 3-methyltransferase: Gdia_0131.
6) 2-Polyprenyl-6-methoxyphenol => 2-Methoxy-6-all-trans-polyprenyl-1,4-benzoquinol. 2-Polyprenyl-6-methoxyphenol + Oxygen <=> 2-Methoxy-6-all-trans-polyprenyl-1,4-benzoquinol + H2O (R12658, EC 1.14.13.-). Catalysed by 2-octaprenyl-6-methoxyphenol hydroxylase: Gdia_0596.
7) 2-Methoxy-6-all-trans-polyprenyl-1,4-benzoquinol => 5-Methoxy-2-methyl-3-(all-trans-polyprenyl)benzene-1,4-diol. S-Adenosyl-L-methionine + 2-Methoxy-6-all-trans-polyprenyl-1,4-benzoquinol <=> S-Adenosyl-L-homocysteine + 5-Methoxy-2-methyl-3-(all-trans-polyprenyl)benzene-1,4-diol (R09737, EC 2.1.1.201). Catalysed by demethylmenaquinone methyltransferase / 2-methoxy-6-polyprenyl-1,4-benzoquinol methylase: Gdia_3549.
8) 5-Methoxy-2-methyl-3-(all-trans-polyprenyl)benzene-1,4-diol => 3-Demethylubiquinol. Reaction R12067. No gene is listed for this step.
9) 3-Demethylubiquinol => Ubiquinol. S-Adenosyl-L-methionine + 3-Demethylubiquinol <=> S-Adenosyl-L-homocysteine + Ubiquinol (R12657, EC 2.1.1.64). Catalysed by 2-polyprenyl-6-hydroxyphenyl methylase / 3-demethylubiquinone-9 3-methyltransferase: Gdia_0131.

## Reaction sequence 17 (genes listed for only part of it)
1) D-Erythrose 4-phosphate <=> 4-Phospho-D-erythronate. Reaction R01825. No gene is listed for this step.
2) 4-Phospho-D-erythronate <=> 2-Oxo-3-hydroxy-4-phosphobutanoate. Reaction R04210. No gene is listed for this step.
3) 2-Oxo-3-hydroxy-4-phosphobutanoate <=> O-Phospho-4-hydroxy-L-threonine. O-Phospho-4-hydroxy-L-threonine + 2-Oxoglutarate <=> 2-Oxo-3-hydroxy-4-phosphobutanoate + L-Glutamate (R05085, EC 2.6.1.52). Catalysed by phosphoserine aminotransferase: Gdia_0477.
4) O-Phospho-4-hydroxy-L-threonine => 2-Amino-3-oxo-4-phosphonooxybutyrate. O-Phospho-4-hydroxy-L-threonine + NAD+ <=> 2-Amino-3-oxo-4-phosphonooxybutyrate + NADH + H+ (R05681, EC 1.1.1.262). Catalysed by 4-hydroxythreonine-4-phosphate dehydrogenase: Gdia_2040, Gdia_2286.
5) 2-Amino-3-oxo-4-phosphonooxybutyrate => 3-Amino-2-oxopropyl phosphate. 2-Amino-3-oxo-4-phosphonooxybutyrate <=> 3-Amino-2-oxopropyl phosphate + CO2 (R07406, EC 1.1.1.262). Catalysed by 4-hydroxythreonine-4-phosphate dehydrogenase: Gdia_2040, Gdia_2286.
6) 3-Amino-2-oxopropyl phosphate => Pyridoxine phosphate. 3-Amino-2-oxopropyl phosphate + 1-Deoxy-D-xylulose 5-phosphate <=> Pyridoxine phosphate + Orthophosphate + 2 H2O (R05838, EC 2.6.99.2). Catalysed by pyridoxine 5-phosphate synthase: Gdia_2041.
7) Pyridoxine phosphate => Pyridoxal phosphate. Pyridoxine phosphate + Oxygen <=> Hydrogen peroxide + Pyridoxal phosphate (R00278, EC 1.4.3.5). Catalysed by pyridoxamine 5'-phosphate oxidase: Gdia_3130.

## Reaction sequence 18 (genes listed for only part of it)
1) L-Valine <=> 3-Methyl-2-oxobutanoic acid. L-Valine + 2-Oxoglutarate <=> 3-Methyl-2-oxobutanoic acid + L-Glutamate (R01214, EC 2.6.1.42). Catalysed by branched-chain amino acid aminotransferase: Gdia_0726, Gdia_1897.
2) 3-Methyl-2-oxobutanoic acid => 2-Dehydropantoate. 5,10-Methylenetetrahydrofolate + 3-Methyl-2-oxobutanoic acid + H2O <=> Tetrahydrofolate + 2-Dehydropantoate (R01226, EC 2.1.2.11). Catalysed by 3-methyl-2-oxobutanoate hydroxymethyltransferase: Gdia_2663.
3) 2-Dehydropantoate => (R)-Pantoate. (R)-Pantoate + NADP+ <=> 2-Dehydropantoate + NADPH + H+ (R02472, EC 1.1.1.169). Catalysed by 2-dehydropantoate 2-reductase: Gdia_1713.
4) New starting compound: L-Aspartate => beta-Alanine. Reaction R00489. No gene is listed for this step.
5) (R)-Pantoate + beta-Alanine => Pantothenate. ATP + (R)-Pantoate + beta-Alanine <=> AMP + Diphosphate + Pantothenate (R02473, EC 6.3.2.1). Catalysed by pantoate--beta-alanine ligase: Gdia_2251.

## Reaction sequence 19 (genes listed for only part of it)
1) Tetrahydrofolate => 5,10-Methylenetetrahydrofolate. 5,10-Methylenetetrahydrofolate + Glycine + H2O <=> Tetrahydrofolate + L-Serine (R00945, EC 2.1.2.1). Catalysed by glycine hydroxymethyltransferase: Gdia_3354.
2) 5,10-Methylenetetrahydrofolate <=> 5,10-Methenyltetrahydrofolate. 5,10-Methylenetetrahydrofolate + NADP+ <=> 5,10-Methenyltetrahydrofolate + NADPH (R01220, EC 1.5.1.5). Catalysed by methylenetetrahydrofolate dehydrogenase (NADP+) / methenyltetrahydrofolate cyclohydrolase: Gdia_2015.
3) 5,10-Methenyltetrahydrofolate <=> 10-Formyltetrahydrofolate. 5,10-Methenyltetrahydrofolate + H2O <=> 10-Formyltetrahydrofolate + H+ (R01655, EC 3.5.4.9). Catalysed by methylenetetrahydrofolate dehydrogenase (NADP+) / methenyltetrahydrofolate cyclohydrolase: Gdia_2015.
4) 10-Formyltetrahydrofolate => Tetrahydrofolate. Reaction R00943. No gene is listed for this step.

## Further reactions
- Hydrogenobyrinate a,c diamide => Cob(II)yrinate a,c diamide. Hydrogenobyrinate a,c diamide + Cobalt ion + ATP + H2O <=> Cob(II)yrinate a,c diamide + Orthophosphate + ADP + H+ (R05227, EC 6.6.1.2). Catalysed by cobaltochelatase CobS: Gdia_0116; cobaltochelatase CobT: Gdia_0115.
- Demethylmenaquinol => Menaquinol. Demethylmenaquinol + S-Adenosyl-L-methionine <=> Menaquinol + S-Adenosyl-L-homocysteine (R09736, EC 2.1.1.163). Catalysed by demethylmenaquinone methyltransferase / 2-methoxy-6-polyprenyl-1,4-benzoquinol methylase: Gdia_3549.
- Coproporphyrin III => Fe-coproporphyrin III. Fe-coproporphyrin III + 2 H+ <=> Coproporphyrin III + Fe2+ (R11329, EC 4.99.1.9). Catalysed by protoporphyrin/coproporphyrin ferrochelatase: Gdia_2030.
- Glycine => 5-Aminolevulinate. Succinyl-CoA + Glycine <=> 5-Aminolevulinate + CoA + CO2 (R00830, EC 2.3.1.37). Catalysed by 5-aminolevulinate synthase: Gdia_0516.
- 7,8-Dihydroneopterin => 6-(Hydroxymethyl)-7,8-dihydropterin. 7,8-Dihydroneopterin <=> Glycolaldehyde + 6-(Hydroxymethyl)-7,8-dihydropterin (R03504, EC 4.1.2.25). Catalysed by 7,8-dihydroneopterin aldolase/epimerase/oxygenase: Gdia_2913.
- 6-(Hydroxymethyl)-7,8-dihydropterin => Dihydropteroate. 6-(Hydroxymethyl)-7,8-dihydropterin + 4-Aminobenzoate <=> Dihydropteroate + H2O (R03066, EC 2.5.1.15). Catalysed by dihydropteroate synthase: Gdia_1206.
- 6-Hydroxymethyl-7,8-dihydropterin diphosphate => Dihydropteroate. 6-Hydroxymethyl-7,8-dihydropterin diphosphate + 4-Aminobenzoate <=> Diphosphate + Dihydropteroate (R03067, EC 2.5.1.15). Catalysed by dihydropteroate synthase: Gdia_1206.
- Dihydropteroate => Dihydrofolate. ATP + Dihydropteroate + L-Glutamate <=> ADP + Orthophosphate + Dihydrofolate (R02237, EC 6.3.2.12, 6.3.2.17). Catalysed by dihydrofolate synthase / folylpolyglutamate synthase: Gdia_1963.
- D-Glucose 1-phosphate => UDP-glucose. UTP + D-Glucose 1-phosphate <=> Diphosphate + UDP-glucose (R00289, EC 2.7.7.9). Catalysed by UTP--glucose-1-phosphate uridylyltransferase: Gdia_0121.
- UDP-glucose => UDP-glucuronate. UDP-glucose + H2O + 2 NAD+ <=> UDP-glucuronate + 2 NADH + 2 H+ (R00286, EC 1.1.1.22). Catalysed by UDPglucose 6-dehydrogenase: Gdia_0785, Gdia_1853.
- 3-Aminopropanal => beta-Alanine. 3-Aminopropanal + NAD+ + H2O <=> beta-Alanine + NADH + H+ (R00904, EC 1.2.1.3). Catalysed by aldehyde dehydrogenase (NAD+): Gdia_1366, Gdia_1545.
- 8-Amino-7-(carboxyamino)nonanoate => Dethiobiotin. 8-Amino-7-(carboxyamino)nonanoate + ATP <=> Dethiobiotin + ADP + Orthophosphate (R12934, EC 6.3.3.3). Catalysed by dethiobiotin synthetase: Gdia_0144.
- Chorismate => 4-Amino-4-deoxychorismate. Chorismate + L-Glutamine <=> 4-Amino-4-deoxychorismate + L-Glutamate (R01716, EC 2.6.1.85). Catalysed by para-aminobenzoate synthetase component I: Gdia_1898.
- Phylloquinone => Phylloquinol. Phylloquinone + NADH + H+ <=> Phylloquinol + NAD+ (R03816, EC 1.6.5.2). Catalysed by NAD(P)H dehydrogenase (quinone): Gdia_1711, Gdia_2283; NAD(P)H dehydrogenase (quinone): Gdia_2181.
- Heme => Heme O. Heme + H2O + trans,trans-Farnesyl diphosphate <=> Heme O + Diphosphate (R07411, EC 2.5.1.141). Catalysed by heme o synthase: Gdia_0319.
- Heme O => Heme A. Heme O + H2O + 2 Acceptor <=> Heme A + 2 Reduced acceptor (R07412, EC 1.17.99.9). Catalysed by heme a synthase: Gdia_2047.
- GTP => 7,8-Dihydroneopterin 3'-triphosphate. GTP + H2O <=> 7,8-Dihydroneopterin 3'-triphosphate + Formate (R00424, EC 3.5.4.16). Catalysed by GTP cyclohydrolase IA: Gdia_1238.
- 7,8-Dihydroneopterin 3'-triphosphate => 6-Pyruvoyltetrahydropterin. 7,8-Dihydroneopterin 3'-triphosphate <=> 6-Pyruvoyltetrahydropterin + Triphosphate (R04286, EC 4.2.3.12). Catalysed by 6-pyruvoyltetrahydropterin/6-carboxytetrahydropterin synthase: Gdia_3393.
- 4-Methyl-5-(2-phosphooxyethyl)thiazole + 4-Amino-5-hydroxymethyl-2-methylpyrimidine diphosphate => Thiamin monophosphate. 4-Amino-5-hydroxymethyl-2-methylpyrimidine diphosphate + 4-Methyl-5-(2-phosphooxyethyl)thiazole <=> Diphosphate + Thiamin monophosphate (R03223, EC 2.5.1.3). Catalysed by thiamine-phosphate pyrophosphorylase: Gdia_0012, Gdia_1495.
- Menaquinone => Menaquinol. Menaquinone + H+ + NADH <=> Menaquinol + NAD+ (R02964, EC 1.6.5.2). Catalysed by NAD(P)H dehydrogenase (quinone): Gdia_1711, Gdia_2283; NAD(P)H dehydrogenase (quinone): Gdia_2181.
- NAD+ => NADP+. ATP + NAD+ <=> ADP + NADP+ (R00104, EC 2.7.1.23). Catalysed by NAD+ kinase: Gdia_1774.
- Tetrahydrofolate <=> THF-L-glutamate. ATP + Tetrahydrofolate + L-Glutamate <=> ADP + Orthophosphate + THF-L-glutamate (R00942, EC 6.3.2.17). Catalysed by dihydrofolate synthase / folylpolyglutamate synthase: Gdia_1963.
- UDP-glucuronate <=> UDP-D-galacturonate (R01385, EC 5.1.3.6). Catalysed by UDP-glucuronate 4-epimerase: Gdia_0764.
- Thiamine => 5-(2-Hydroxyethyl)-4-methylthiazole + 4-Amino-5-hydroxymethyl-2-methylpyrimidine. Thiamine + H2O <=> 4-Amino-5-hydroxymethyl-2-methylpyrimidine + 5-(2-Hydroxyethyl)-4-methylthiazole + H+ (R02133, EC 3.5.99.2). Catalysed by thiaminase (transcriptional activator TenA): Gdia_0406.
- 4-Amino-5-hydroxymethyl-2-methylpyrimidine => 4-Amino-2-methyl-5-(phosphooxymethyl)pyrimidine. ATP + 4-Amino-5-hydroxymethyl-2-methylpyrimidine <=> ADP + 4-Amino-2-methyl-5-(phosphooxymethyl)pyrimidine (R03471, EC 2.7.1.49). Catalysed by hydroxymethylpyrimidine/phosphomethylpyrimidine kinase: Gdia_1204.
- Enzyme N6-(dihydrolipoyl)lysine <=> Enzyme N6-(lipoyl)lysine. Enzyme N6-(dihydrolipoyl)lysine + NAD+ <=> Enzyme N6-(lipoyl)lysine + NADH + H+ (R07618, EC 1.8.1.4). Catalysed by dihydrolipoyl dehydrogenase: Gdia_0164, Gdia_2120.
- L-Methionine => S-Adenosyl-L-methionine. Orthophosphate + Diphosphate + S-Adenosyl-L-methionine <=> ATP + L-Methionine + H2O (R00177, EC 2.5.1.6). Catalysed by S-adenosylmethionine synthetase: Gdia_1970.
- Nicotinamide => Nicotinate. Nicotinamide + H2O <=> Nicotinate + Ammonia (R01268, EC 3.5.1.19). Catalysed by nicotinamidase/pyrazinamidase: Gdia_3153.
- Nicotinate => Nicotinate D-ribonucleotide. Nicotinate D-ribonucleotide + Diphosphate + ADP + Orthophosphate <=> Nicotinate + 5-Phospho-alpha-D-ribose 1-diphosphate + ATP + H2O + H+ (R01724, EC 6.3.4.21). Catalysed by nicotinate phosphoribosyltransferase: Gdia_0431.
- Cob(I)alamin => Cobamide coenzyme. ATP + Cob(I)alamin <=> Triphosphate + Cobamide coenzyme (R01492, EC 2.5.1.17). Catalysed by cob(I)alamin adenosyltransferase: Gdia_3253; cob(I)alamin adenosyltransferase: Gdia_1657.
- L-Cysteine => [Enzyme]-S-sulfanylcysteine. [Enzyme]-cysteine + L-Cysteine <=> [Enzyme]-S-sulfanylcysteine + L-Alanine (R07460, EC 2.8.1.7). Catalysed by cysteine desulfurase: Gdia_0616, Gdia_0617, Gdia_1558.
- Reduced FMN => Dimethylbenzimidazole. Reduced FMN + Oxygen <=> Dimethylbenzimidazole + D-Erythrose 4-phosphate + H2O (R09083, EC 1.13.11.79). Catalysed by 5,6-dimethylbenzimidazole synthase: Gdia_1350.
- THF-polyglutamate <=> THF-polyglutamate. ATP + THF-polyglutamate(n) + L-Glutamate <=> ADP + Orthophosphate + THF-polyglutamate(n+1) (R04241, EC 6.3.2.17). Catalysed by dihydrofolate synthase / folylpolyglutamate synthase: Gdia_1963.

## Other genes on the map
- Gdia_0378: 2-amino-4-hydroxy-6-hydroxymethyldihydropteridine pyrophosphokinase [K00950; EC 2.7.6.3]

The pathway described above: Biosynthesis of cofactors - Gluconacetobacter diazotrophicus PA1 5 (JGI)
KEGG pathway gdj01240
Class: Pathway map

## Modules complete in this genome
- Adenine ribonucleotide biosynthesis, IMP => ADP,ATP (M00049)
- Pyrimidine ribonucleotide biosynthesis, UMP => UDP/UTP,CDP/CTP (M00052)
- NAD biosynthesis, aspartate => quinolinate => NAD (M00115)
- Glutathione biosynthesis, glutamate => glutathione (M00118)
- Coenzyme A biosynthesis, pantothenate => CoA (M00120)
- Cobalamin biosynthesis, cobyrinate a,c-diamide => cobalamin (M00122)
- Biotin biosynthesis, pimeloyl-ACP/CoA => biotin (M00123)
- Pimeloyl-ACP biosynthesis, BioC-BioH pathway, malonyl-ACP => pimeloyl-ACP (M00572)
- Lipoic acid biosynthesis, plants and bacteria, octanoyl-ACP => dihydrolipoyl-E2/H (M00881)
- Molybdenum cofactor biosynthesis, GTP => molybdenum cofactor (M00880)
